Pathway: Cyanoamino acid metabolism - Bacillus sp. 275
KEGG pathway bazs00460
Organism: Bacillus sp. 275 (Prokaryotes > Bacteria > Bacilli > Bacillus)
Genes are placed on KEGG's reference pathway by orthology. The organism may not use every step.
Class: Metabolism > Metabolism of other amino acids

## Reactions
* L-Asparagine => L-Aspartate. L-Asparagine + H2O <=> L-Aspartate + Ammonia (R00485, EC 3.5.1.1). Catalysed by L-asparaginase: BZ167_08225, BZ167_18250.
* 3-Cyano-L-alanine => gamma-Glutamyl-beta-cyanoalanine. 3-Cyano-L-alanine + L-Glutamate <=> gamma-Glutamyl-beta-cyanoalanine + H2O (R03970, EC 2.3.2.2). Catalysed by gamma-glutamyltranspeptidase / glutathione hydrolase: BZ167_12180, BZ167_19765.
* 3-Aminopropiononitrile => gamma-Glutamyl-beta-aminopropiononitrile. 3-Aminopropiononitrile + L-Glutamate <=> gamma-Glutamyl-beta-aminopropiononitrile + H2O (R03971, EC 2.3.2.2). Catalysed by gamma-glutamyltranspeptidase / glutathione hydrolase: BZ167_12180, BZ167_19765.
* Glycine <=> L-Serine. 5,10-Methylenetetrahydrofolate + Glycine + H2O <=> Tetrahydrofolate + L-Serine (R00945, EC 2.1.2.1). Catalysed by glycine hydroxymethyltransferase: BZ167_11800.
